KBase model GCF_000243155.2: Peptidoglycan biosynthesis
Organism: Desulfitobacterium dehalogenans ATCC 51507
7 reactions and 4 genes.
The model file names no subsystems; reactions are grouped by the subsystem or pathway that their identifiers have in BiGG, VMH, KEGG or MetaCyc, so a group may be only a fragment of its pathway.

reaction | equation | compartment | EC | gene rule | PMID
rxn03901_c0: Undecaprenyl-diphosphate phosphohydrolase | H2O + Bactoprenyl diphosphate → Phosphate + 2 H+ + Undecaprenylphosphate | cytosol | 3.6.1.27 | DESDE_RS03625 | -
rxn03903_c0: UDPMurAc(oyl-L-Ala-D-gamma-Glu-L-Lys-D-Ala-D-Ala):undecaprenyl-phosphate phospho-N-acetylmuramoyl-pentapeptide-transferase | Undecaprenylphosphate + UDPMurAc(oyl-L-Ala-D-gamma-Glu-L-Lys-D-Ala-D-Ala) ⇌ UMP + MurAc(oyl-L-Ala-D-gamma-Glu-L-Lys-D-Ala-D-Ala)-diphospho- undecaprenol | cytosol | 2.7.8.13 | DESDE_RS16745 | -
rxn03904_c0: UDP-N-acetylmuramoyl-L-alanyl-gamma-D-glutamyl-meso-2,6-diaminopimeloyl-D-alanyl-D-alanine:undecaprenyl-phosphate phospho-N-acetylmuramoyl-pentapeptide-transferase | Undecaprenylphosphate + UDP-N-acetylmuramoyl-L-alanyl-D-glutamyl-6-carboxy-L-lysyl-D-alanyl- D-alanine ⇌ UMP + Undecaprenyl-diphospho-N-acetylmuramoyl-L-alanyl-D-glutamyl-meso-2-6-diaminopimeloyl-D-alanyl-D-alanine | cytosol | 2.7.8.13 | DESDE_RS16745 | -
rxn03408_c0: UDP-N-acetyl-D-glucosamine:undecaprenyl-diphospho-N-acetylmuramoyl-L-alanyl-gamma-D-glutamyl-meso-2,6-diaminopimeloyl-D-alanyl-D-alanine 4-beta-N-acetylglucosaminlytransferase | UDP-N-acetylglucosamine + Undecaprenyl-diphospho-N-acetylmuramoyl-L-alanyl-D-glutamyl-meso-2-6-diaminopimeloyl-D-alanyl-D-alanine ⇌ UDP + Undecaprenyl-diphospho-N-acetylmuramoyl--N-acetylglucosamine-L-ala-D-glu-meso-2-6-diaminopimeloyl-D-ala-D-ala | cytosol | 2.4.1.227 | DESDE_RS16730 | -
rxn03409_c0: Undecaprenyl-diphospho-N-acetylmuramoyl-(N-acetylglucosamine)- | ATP + NH3 + Undecaprenyl-diphospho-N-acetylmuramoyl--N-acetylglucosamine-L-ala-D-glu-meso-2-6-diaminopimeloyl-D-ala-D-ala → ADP + Phosphate + H+ + Undecaprenyl-diphospho-N-acetylmuramoyl-(N-acetylglucosamine)-L-alanyl-D-glutaminyl-meso-2,6-diaminopimeloyl-D-alanyl-D-alanine | cytosol | 6.3.1.2 | DESDE_RS04455 | -
rxn03933_c0: UDP-N-acetyl-D-glucosamine:N-acetyl-alpha-D-muramyl(oyl-L-Ala-gamma-D-Glu-L-Lys-D-Ala-D-Ala)-diphosphoundecaprenol 4-beta-N-acetylglucosaminlytransferase | UDP-N-acetylglucosamine + MurAc(oyl-L-Ala-D-gamma-Glu-L-Lys-D-Ala-D-Ala)-diphospho- undecaprenol ⇌ UDP + Undecaprenyl-diphospho-N-acetylmuramoyl-(N-acetylglucosamine)-L-alanyl-gamma-D-glutamyl-L-lysyl-D-alanyl-D-alanine | cytosol | 2.4.1.227 | DESDE_RS16730 | -
rxn03407_c0: Undecaprenyl-diphospho-N-acetylmuramoyl-(N-acetylglucosamine)-L-alanyl-gamma-D-glutamyl-L-lysyl-D-alanyl-D-alanine:ammonia ligase (ADP-forming) | ATP + NH3 + Undecaprenyl-diphospho-N-acetylmuramoyl-(N-acetylglucosamine)-L-alanyl-gamma-D-glutamyl-L-lysyl-D-alanyl-D-alanine → ADP + Phosphate + H+ + Undecaprenyl-diphospho-N-acetylmuramoyl-(N-acetylglucosamine)-L-alanyl-D-isoglutaminyl-L-lysyl-D-alanyl-D-alanine | cytosol | 6.3.5.- | DESDE_RS04455 | -

Genes: DESDE_RS16730, DESDE_RS16745, DESDE_RS04455, DESDE_RS03625